Glucosinolate biosynthesis in Natrinema pellirubrum (strain DSM 15624 / JCM 10476 / NCIMB 786)
Subsystem of Path2Models BMID000000142213, a genome-scale metabolic model of Natrinema pellirubrum (strain DSM 15624 / JCM 10476 / NCIMB 786). It holds 3 reactions and 2 genes.
The model assigns no subsystems; reactions are grouped by the KEGG pathway of their KEGG reaction, so a group may be only a fragment of its pathway. Arrows are two-way because the pipeline did not curate directions.

1. L-Valine:2-oxoglutarate aminotransferase, EC 2.6.1.42, 2.6.1.6
   3-methyl-2-oxobutanoate + L-glutamate ⇌ L-valine zwitterion + 2-oxoglutarate  (intracellular)
   Genes: NATPE_RS04965 or NATPE_RS15415

2. L-Isoleucine:2-oxoglutarate aminotransferase, EC 2.6.1.42, 2.6.1.67
   2-oxoglutarate + L-isoleucine zwitterion ⇌ (S)-3-methyl-2-oxovalerate + L-glutamate  (intracellular)
   Genes: NATPE_RS04965 or NATPE_RS15415

3. L-Leucine:2-oxoglutarate aminotransferase, EC 2.6.1.42, 2.6.1.6, 2.6.1.67
   4-methyl-2-oxopentanoate + L-glutamate ⇌ L-leucine zwitterion + 2-oxoglutarate  (intracellular)
   Genes: NATPE_RS04965 or NATPE_RS15415

Genes: NATPE_RS04965, NATPE_RS15415